Ubiquinone and other terpenoid-quinone biosynthesis in Lactobacillus helveticus
Subsystem of 1587.750 (emmamglass/ProbioticsAndWomensHealth), a genome-scale metabolic model of Lactobacillus helveticus. It holds 8 reactions and 7 genes.
The model file names no subsystems; reactions are grouped by the subsystem or pathway that their identifiers have in BiGG, VMH, KEGG or MetaCyc, so a group may be only a fragment of its pathway.
Identifiers like mdv:C5Q96_00430 are KEGG genes, often of other species, which seem to stand in for this genome's matching genes.

1. Tyrosine Transaminase, EC 2.6.1.1, 2.6.1.5, 2.6.1.57
   L-Tyrosine + 2-Oxoglutarate <=> p-hydroxyphenylpyruvate + L-Glutamate  (cytosol)
   Genes: mdv:C5Q96_00430

2. R08774, EC 2.1.1.201
   2-Polyprenyl-6-methoxy-1,4-benzoquinone + S-Adenosyl-L-methionine <=> 2-Polyprenyl-3-methyl-6-methoxy-1,4-benzoquinone + S-Adenosyl-homocysteine + H+  (cytosol)
   Genes: mfi:DSM1535_1297 or sgl:SG0109

3. S-Adenosyl-L-Methione:Demethylmenaquinone Methyltransferase, EC 2.1.1.163
   2dmmq7 + S-Adenosyl-L-methionine <=> S-Adenosyl-homocysteine + H+ + mql7  (cytosol)
   Genes: mfi:DSM1535_1297 or sgl:SG0109

4. S-adenosyl-L-methione:demethylmenaquinol methyltransferase, EC 2.1.1.163
   Demethylmenaquinol + S-Adenosyl-L-methionine <=> S-Adenosyl-homocysteine + H+ + Menaquinol  (cytosol)
   Genes: mfi:DSM1535_1297 or sgl:SG0109

5. Nadh:Menaquinone Oxidoreductase, EC 1.6.5.2
   mql7 + NADH + H+ <=> Menaquinol + NAD  (cytosol)
   Genes: lhr:R0052_06525 or erwi:GN242_10155

6. rxn03397_c, EC 2.1.1.201
   2-Octaprenyl-6-methoxy-1,4-benzoquinone + S-Adenosyl-L-methionine => 2-Octaprenyl-3-methyl-6-methoxy-1,4-benzoquinone + S-Adenosyl-homocysteine + H+  (cytosol)
   Genes: mfi:DSM1535_1297 or sgl:SG0109

7. rxn04674, EC 2.1.1.163
   Demethylphylloquinone + S-Adenosyl-L-methionine => Vitamin K1 + S-Adenosyl-homocysteine + H+  (cytosol)
   Genes: mfi:DSM1535_1297 or sgl:SG0109

8. 4-hydroxy-3-polyprenylbenzoate carboxy-lyase, EC 4.1.1.-
   2-Polyprenylphenol + CO2 <=> 4-Hydroxy-3-polyprenylbenzoate + H+  (cytosol)
   Genes: tfr:BR63_07750 or ova:OBV_23090